AGORA2 Clostridium sp 7 3 54FAA, a genome-scale metabolic model of Clostridium sp 7 3 54FAA: subsystems with one or two reactions

Carbon fixation pathways in prokaryotes
- 3-hydroxypropanoyl-CoA(4-) <=> H2O + acryloyl-CoA(4-) in the cytosol. 3-Hydroxypropionyl-CoA hydro-lyase, encoded by HMPREF1020_RS13850 or HMPREF1020_RS15100 or HMPREF1020_RS18735 or HMPREF1020_RS23600.

Methane metabolism
- D-arabino-6-Phospho-hex-3-ulose <=> D-Fructose 6-phosphate in the cytosol. 6-phospho-3-hexuloisomerase (EC 5.3.1.27), encoded by HMPREF1020_RS18745.

Aminobenzoate degradation
- Benzamide + H2O => benzoate + Ammonium in the cytosol. Acylamide aminohydrolase (EC 3.5.1.4), encoded by HMPREF1020_RS15045 or HMPREF1020_RS09395 or HMPREF1020_RS09435.

Drug metabolism
- Gemcitabine + H2O + H+ => 2,2-Difluorodeoxyuridine + Ammonium in the cytosol. Cytidine Deaminase (Gemcitabine), encoded by 665940.3.1689.peg or 665940.3.765.peg.
- H2O + Lactulose => D-Fructose + D-Galactose in the extracellular space. B-Galactosidase (Lactulose), Extracellular, encoded by 665940.3.3332_8.peg.

Nucleotide sugar metabolism
- dTTP + D-Glucose 1-phosphate + H+ => dTDP-glucose(2-) + Diphosphate in the cytosol. Glucose-1-Phosphate Thymidylyltransferase (EC 2.7.7.24), encoded by HMPREF1020_RS05470 or HMPREF1020_RS10955.
- dTDP-glucose(2-) => dTDP-4-dehydro-6-deoxy-alpha-D-glucose(2-) + H2O in the cytosol. DTDPglucose 4, 6-Dehydratase (EC 4.2.1.46), encoded by HMPREF1020_RS10950 or HMPREF1020_RS09165 or HMPREF1020_RS05465 or HMPREF1020_RS00820 or HMPREF1020_RS13425.

Heparan sulfate degradation
- H2O + Lactulose => D-Fructose + D-Galactose in the cytosol. B-galactosidase (Lactulose), encoded by 665940.3.2989_12.peg.

tRNA Charging
- ATP + L-glutamate + tRNA (Glu) => AMP + L-Glutamyl-tRNA(Glu) + Diphosphate in the cytosol. Glutamyl-tRNA synthetase (EC 6.1.1.17), encoded by HMPREF1020_RS04520.

Miscellaneous
- CO2 + H2O <=> H+ + Bicarbonate in the cytosol. Carboxylic Acid Dissociation (EC 4.2.1.1), encoded by HMPREF1020_RS22435.

Biosynthesis of siderophore group nonribosomal peptides
- H2O + Isochorismate => 2,3-Dihydro-2,3-dihydroxybenzoate + Pyruvate in the cytosol. isochorismatase (EC 3.3.2.1), encoded by HMPREF1020_RS24145.
- Isochorismate => Pyruvate + Salicylic acid, o-Hydroxybenzoic acid in the cytosol. Isochorismate pyruvate-lyase (salicylate-forming) (EC 4.1.99.-), encoded by HMPREF1020_RS22575.

Squalene and cholesterol synthesis
- Isopentenyl diphosphate <=> Dimethylallyl diphosphate in the cytosol. Isopentenyl-Diphosphate D-Isomerase (EC 5.3.3.2), encoded by HMPREF1020_RS14610.

Benzoate degradation
- cis,cis-Muconate + H+ <=> mucolactone in the cytosol. muconate cycloisomerase (EC 5.5.1.1), encoded by HMPREF1020_RS13345.

Naphthalene degradation
- 2-Methylnaphthalene + Fumarate => Naphthyl-2-methyl-succinic acid in the cytosol. Spore photoproduct lyase (EC 4.1.99.-), encoded by HMPREF1020_RS22575.
- Naphthyl-2-methyl-succinic acid + Succinyl-CoA <=> Naphthyl-2-methyl-succinyl-CoA + Succinate in the cytosol. Acetyl-CoA:acetoacetyl-CoA transferase, alpha subunit (EC 2.8.3.8) (EC 2.8.3.-), encoded by HMPREF1020_RS10845 and unknown gene.

Unassigned
- H+ + Oxaloacetate => CO2 + Pyruvate in the cytosol. Oxaloacetate Decarboxylase (EC 1.1.1.38, 1.1.1.40, 4.1.1.-, 4.1.1.3), encoded by (HMPREF1020_RS05110 or HMPREF1020_RS01350) or (HMPREF1020_RS05115 or HMPREF1020_RS01355 or HMPREF1020_RS19075).
- ATP + D-glycerate => 3-Phospho-D-glycerate + ADP + H+ in the cytosol. ATP:(R)-Glycerate 3-Phosphotransferase Ec:2.7.1.31, encoded by HMPREF1020_RS14450 or HMPREF1020_RS01315.

Oxidative phosphorylation
- H2O + Diphosphate => H+ + 2 phosphate in the cytosol. Inorganic Diphosphatase (EC 3.6.1.1), encoded by HMPREF1020_RS21725.

Plant polysaccharide degradation
- H2O + Raffinose => D-Fructose + Melibiose in the cytosol. raffinose hydrolyzing enzyme (EC 3.2.1.26), encoded by HMPREF1020_RS15715.

Selenoamino acid metabolism
- ATP + H2O + Selenide => AMP + phosphate + Selenophosphate in the cytosol. Selenophosphate Synthase (EC 2.7.9.3), encoded by HMPREF1020_RS16205.

ROS detoxification
- Hydrogen peroxide + Reduced thioredoxin => 2 H2O + Oxidized thioredoxin in the cytosol. hydrogen peroxide reductase (thioredoxin) (EC 1.11.1.7), encoded by HMPREF1020_RS02200 or HMPREF1020_RS15595 or HMPREF1020_RS16240 or HMPREF1020_RS20810.

Sulfur metabolism
- H+ + NADPH + Oxidized thioredoxin <=> NADP+ + Reduced thioredoxin in the cytosol. Thioredoxin reductase (EC 1.8.1.9), encoded by HMPREF1020_RS16235 or HMPREF1020_RS02205 or HMPREF1020_RS10730 or HMPREF1020_RS04015.